# Cardiolipin Biosynthesis CL(14:0/16:0/22:5(7Z,10Z,13Z,16Z,19Z)/22:5(7Z,10Z,13Z,16Z,19Z)) (SMP0274353)

Organism: Mus musculus
Category: Metabolite Pathway / Metabolic

## Reactions among these elements
1. Dihydroxyacetone phosphate + NADH => Glycerol 3-phosphate + NAD; catalysed by Glycerol-3-phosphate dehydrogenase [NAD(+)], cytoplasmic (Gpd1)
2. CDP-DG(14:0/16:0) + Glycerol 3-phosphate => PGP(14:0/16:0) + Cytidine monophosphate; catalysed by CDP-diacylglycerol--glycerol-3-phosphate 3-phosphatidyltransferase, mitochondrial
3. Tetradecanoyl-CoA  + Glycerol 3-phosphate => Coenzyme A + LysoPA(14:0/0:0); catalysed by Glycerol-3-phosphate acyltransferase (Gpam), glycerol-3-phosphate acyltransferase

## Proteins
Glycerol-3-phosphate dehydrogenase [NAD(+)], cytoplasmic (Gpd1, P13707); Glycerol-3-phosphate dehydrogenase [NAD(+)], cytoplasmic (Gpd1, Q5DTS5); 1-Acyl-sn-glycerol-3-phosphate acyltransferase epsilon (Agpat5, Q9D1E8); 1-acyl-sn-glycerol-3-phosphate acyltransferase epsilon (Agpat5, Q8CGN6); Phosphatidate cytidylyltransferase 2 (Cds2, Q99L43); Phosphatidate cytidylyltransferase 2 (Cds2, Q6NSU1); CDP-diacylglycerol--glycerol-3-phosphate 3-phosphatidyltransferase, mitochondrial (Pgs1, Q8BHF7); CDP-diacylglycerol--glycerol-3-phosphate 3-phosphatidyltransferase, mitochondrial (Pgs1, Q8R4R7); Phosphatidylglycerophosphatase and protein-tyrosine phosphatase 1 (Ptpmt1, Q66GT5); Phosphatidylglycerophosphatase and protein-tyrosine phosphatase 1 (Ptpmt1, Q9D622); Glycerol-3-phosphate acyltransferase; Cardiolipin synthase

## Genes in the diagram
Gpam, Crls1

## Metabolites
CDP-DG(14:0/16:0); CDP-DG(22:5(7Z,10Z,13Z,16Z,19Z)/22:5(7Z,10Z,13Z,16Z,19Z)); Coenzyme A; Cytidine monophosphate; Cytidine triphosphate; Dihydroxyacetone phosphate; Glycerol 3-phosphate; Hydrogen Ion; LysoPA(14:0/0:0); NAD; NADH; PA(14:0/16:0); PG(16:0/16:0); PGP(14:0/16:0); Phosphate; Pyrophosphate; Tetradecanoyl-CoA ; Water

## Description
Cardiolipin (CL) is an important component of the inner mitochondrial membrane where it constitutes about 20% of the total lipid composition. It is essential for the optimal function of numerous enzymes that are involved in mitochondrial energy metabolism (Wikipedia). Cardiolipin biosynthesis occurs mainly in the mitochondria, but there also exists an alternative synthesis route for CDP-diacylglycerol that takes place in the endoplasmic reticulum. This second route may supplement this pathway. All membrane-localized enzymes are coloured dark green in the image. First, dihydroxyacetone phosphate (or glycerone phosphate) from glycolysis is used by the cytosolic enzyme glycerol-3-phosphate dehydrogenase [NAD(+)] to synthesize sn-glycerol 3-phosphate. Second, the mitochondrial outer membrane enzyme glycerol-3-phosphate acyltransferase esterifies an acyl-group to the sn-1 position of sn-glycerol 3-phosphate to form 1-acyl-sn-glycerol 3-phosphate (lysophosphatidic acid or LPA). Third, the enzyme 1-acyl-sn-glycerol-3-phosphate acyltransferase converts LPA into phosphatidic acid (PA or 1,2-diacyl-sn-glycerol 3-phosphate) by esterifying an acyl-group to the sn-2 position of the glycerol backbone. PA is then transferred to the inner mitochondrial membrane to continue cardiolipin synthesis. Fourth, magnesium-dependent phosphatidate cytidylyltransferase catalyzes the conversion of PA into CDP-diacylglycerol. Fifth, CDP-diacylglycerol--glycerol-3-phosphate 3-phosphatidyltransferase synthesizes phosphatidylglycerophosphate (PGP). Sixth, phosphatidylglycerophosphatase and protein-tyrosine phosphatase dephosphorylates PGP to form phosphatidylglycerol (PG). Last, cardiolipin synthase catalyzes the synthesis of cardiolipin by transferring a phosphatidyl group from a second CDP-diacylglycerol to PG. It requires a divalent metal cation cofactor.

## References
PMID 3027100, PMID 3755721, PMID 3015943, PMID 1721057, PMID 16682971, PMID 16141072